One carbon pool by folate - Bacillus amyloliquefaciens LFB112
KEGG pathway bamf00670
Organism: Bacillus amyloliquefaciens LFB112 (Prokaryotes > Bacteria > Bacilli > Bacillus)
Derived from the reference map by orthology, which does not show that the pathway is active here.
Class: Metabolism > Metabolism of cofactors and vitamins

## Betaine biosynthesis, choline => betaine (module M00555, complete in this genome)
Step 1: Choline => Betaine aldehyde. Choline + NAD+ <=> Betaine aldehyde + NADH + H+ (R08557, EC 1.1.1.1). Catalysed by choline dehydrogenase: U722_15180. Alternatively: Choline + NADP+ <=> Betaine aldehyde + NADPH + H+ (R08558, EC 1.1.1.1). Catalysed by choline dehydrogenase: U722_15180.
Step 2: Betaine aldehyde => Betaine. Betaine aldehyde + NAD+ + H2O <=> Betaine + NADH + 2 H+ (R02565, EC 1.2.1.8). Catalysed by betaine-aldehyde dehydrogenase: U722_15185. Alternatively: Betaine aldehyde + NADP+ + H2O <=> Betaine + NADPH + 2 H+ (R02566, EC 1.2.1.8). Catalysed by betaine-aldehyde dehydrogenase: U722_15185.

## C1-unit interconversion, prokaryotes (module M00140, partly present)
Step 1: Tetrahydrofolate <=> 5,10-Methylenetetrahydrofolate. 5,10-Methylenetetrahydrofolate + Glycine + H2O <=> Tetrahydrofolate + L-Serine (R00945, EC 2.1.2.1). Catalysed by glycine hydroxymethyltransferase: glyA (U722_18290).
Step 2: 5,10-Methylenetetrahydrofolate <=> 5,10-Methenyltetrahydrofolate. 5,10-Methylenetetrahydrofolate + NADP+ <=> 5,10-Methenyltetrahydrofolate + NADPH (R01220, EC 1.5.1.5). Catalysed by methylenetetrahydrofolate dehydrogenase (NADP+) / methenyltetrahydrofolate cyclohydrolase: U722_12335.
Step 3: 5,10-Methenyltetrahydrofolate <=> 10-Formyltetrahydrofolate. 5,10-Methenyltetrahydrofolate + H2O <=> 10-Formyltetrahydrofolate + H+ (R01655, EC 3.5.4.9). Catalysed by methylenetetrahydrofolate dehydrogenase (NADP+) / methenyltetrahydrofolate cyclohydrolase: U722_12335.
Step 4: 10-Formyltetrahydrofolate <=> Tetrahydrofolate. Reaction R00943. No gene is listed for this step.

## Further reactions
  L-Cystathionine => L-Cysteine. L-Cystathionine + H2O <=> L-Cysteine + Ammonia + 2-Oxobutanoate (R01001, EC 4.4.1.1). Catalysed by cystathionine gamma-lyase / homocysteine desulfhydrase: U722_13215.
  L-Methionine => S-Adenosyl-L-methionine. Orthophosphate + Diphosphate + S-Adenosyl-L-methionine <=> ATP + L-Methionine + H2O (R00177, EC 2.5.1.6). Catalysed by S-adenosylmethionine synthetase: U722_14875.
  5-Methyltetrahydrofolate <=> Tetrahydrofolate. 5-Methyltetrahydrofolate + L-Homocysteine <=> Tetrahydrofolate + L-Methionine (R00946, EC 2.1.1.13). Catalysed by methionine synthase / methylenetetrahydrofolate reductase (NADH): U722_05610.
  Tetrahydrofolate <=> 5,10-Methylenetetrahydrofolate. [Protein]-S8-aminomethyldihydrolipoyllysine + Tetrahydrofolate <=> Dihydrolipoylprotein + 5,10-Methylenetetrahydrofolate + Ammonia (R04125, EC 2.1.2.10). Catalysed by glycine cleavage system T protein (aminomethyltransferase): U722_12465.
  5,10-Methylenetetrahydrofolate <=> Dihydrofolate. dUMP + 5,10-Methylenetetrahydrofolate <=> Dihydrofolate + dTMP (R02101, EC 2.1.1.45). Catalysed by thymidylate synthase: U722_10925.
  Dihydrofolate <=> Tetrahydrofolate. Tetrahydrofolate + NAD+ <=> Dihydrofolate + NADH + H+ (R00936, EC 1.5.1.3). Catalysed by dihydrofolate reductase: U722_10920.
  Dihydrofolate <=> Tetrahydrofolate. Tetrahydrofolate + NADP+ <=> Dihydrofolate + NADPH + H+ (R00939, EC 1.5.1.3). Catalysed by dihydrofolate reductase: U722_10920.
  5,10-Methylenetetrahydrofolate => 5-Methyltetrahydrofolate. 5-Methyltetrahydrofolate + NAD+ <=> 5,10-Methylenetetrahydrofolate + NADH + H+ (R07168, EC 1.5.1.54). Catalysed by methionine synthase / methylenetetrahydrofolate reductase (NADH): U722_05610.
  5,10-Methenyltetrahydrofolate => Folinic acid. Folinic acid <=> 5,10-Methenyltetrahydrofolate + H2O (R02300, EC 2.1.2.10). Catalysed by glycine cleavage system T protein (aminomethyltransferase): U722_12465.
  Folinic acid => 5,10-Methenyltetrahydrofolate. ATP + Folinic acid + H+ <=> ADP + Orthophosphate + 5,10-Methenyltetrahydrofolate (R02301, EC 6.3.3.2). Catalysed by 5-formyltetrahydrofolate cyclo-ligase: U722_12625.
  5,10-Methenyltetrahydrofolate => Tetrahydrofolate. 5'-Phosphoribosylglycinamide + 5,10-Methenyltetrahydrofolate + H2O <=> 5'-Phosphoribosyl-N-formylglycinamide + Tetrahydrofolate (R04326, EC 2.1.2.2). Catalysed by phosphoribosylglycinamide formyltransferase 1: U722_03435.
  10-Formyltetrahydrofolate => Tetrahydrofolate. 10-Formyltetrahydrofolate + H2O <=> Formate + Tetrahydrofolate (R00944, EC 3.5.1.10). Catalysed by formyltetrahydrofolate deformylase: U722_06900.
  10-Formyltetrahydrofolate <=> Tetrahydrofolate. 10-Formyltetrahydrofolate + 5'-Phosphoribosylglycinamide <=> Tetrahydrofolate + 5'-Phosphoribosyl-N-formylglycinamide (R04325, EC 2.1.2.2). Catalysed by phosphoribosylglycinamide formyltransferase 1: U722_03435.
  10-Formyltetrahydrofolate <=> Tetrahydrofolate. 10-Formyltetrahydrofolate + 1-(5'-Phosphoribosyl)-5-amino-4-imidazolecarboxamide <=> Tetrahydrofolate + 1-(5'-Phosphoribosyl)-5-formamido-4-imidazolecarboxamide (R04560, EC 2.1.2.3). Catalysed by phosphoribosylaminoimidazolecarboxamide formyltransferase / IMP cyclohydrolase: purH (U722_03440).
  L-Homocysteine => L-Methionine. S-Methyl-L-methionine + L-Homocysteine <=> 2 L-Methionine (R11063, EC 2.1.1.10). Catalysed by homocysteine S-methyltransferase: mmuM (U722_01435).
  Folate => Tetrahydrofolate. Tetrahydrofolate + 2 NAD+ <=> Folate + 2 NADH + 2 H+ (R00937, EC 1.5.1.3). Catalysed by dihydrofolate reductase: U722_10920.
  Folate => Tetrahydrofolate. Tetrahydrofolate + 2 NADP+ <=> Folate + 2 NADPH + 2 H+ (R00940, EC 1.5.1.3). Catalysed by dihydrofolate reductase: U722_10920.
  Folate <=> Dihydrofolate. Dihydrofolate + NAD+ <=> Folate + NADH + H+ (R02235, EC 1.5.1.3). Catalysed by dihydrofolate reductase: U722_10920.
  Folate <=> Dihydrofolate. Dihydrofolate + NADP+ <=> Folate + NADPH + H+ (R02236, EC 1.5.1.3). Catalysed by dihydrofolate reductase: U722_10920.

## Other genes on the map
  U722_12460: glycine dehydrogenase subunit 1 [K00282; EC 1.4.4.2]
  U722_12455: glycine dehydrogenase subunit 2 [K00283; EC 1.4.4.2]
  acoL (U722_04155): dihydrolipoamide dehydrogenase [K00382; EC 1.8.1.4]
  U722_07685: dihydrolipoamide dehydrogenase [K00382; EC 1.8.1.4]
  U722_12170: dihydrolipoamide dehydrogenase [K00382; EC 1.8.1.4]
  U722_16075: glycine cleavage system protein H [K02437]

## Modules complete in this genome
  Tetrahydrofolate biosynthesis, GTP => THF (M00126)
  Betaine biosynthesis, choline => betaine (M00555)
  Glycine cleavage system (M00621)
